One subsystem of model_modified (SysBioChalmers/EnzymeConstrained_humanModels), a genome-scale metabolic model of Homo sapiens: 25 reactions and 7 genes.

1. HMR_4160, EC 3.5.4.16
   GTP + H2O => 6-[(1S,2R)-1,2-dihydroxy-3-triphosphooxypropyl]-7,8-dihydropterin + formate  (cytosol)
   Genes: GCH1

2. HMR_4163, EC 4.2.3.12
   6-[(1S,2R)-1,2-dihydroxy-3-triphosphooxypropyl]-7,8-dihydropterin => 6-pyruvoyltetrahydropterin + triphosphate  (cytosol)
   Genes: PTS

3. HMR_4165, EC 1.1.1.153
   6-pyruvoyltetrahydropterin + 2 H+ + 2 NADPH <=> 2 NADP+ + tetrahydrobiopterin  (cytosol)
   Genes: SPR

4. HMR_4523, EC 1.5.1.34
   dihydrobiopterin + H+ + NADPH <=> NADP+ + tetrahydrobiopterin  (cytosol)
   Genes: QDPR

5. HMR_4166, EC 1.1.1.153, 1.1.1.220
   6-pyruvoyltetrahydropterin + H+ + NADPH => 6-lactoyl-5,6,7,8-tetrahydropterin + NADP+  (cytosol)
   Genes: SPR

6. HMR_4167, EC 1.1.1.153
   6-lactoyl-5,6,7,8-tetrahydropterin + H+ + NADPH => NADP+ + tetrahydrobiopterin  (cytosol)
   Genes: SPR

7. 2-Amino-4-Hydroxy-6- (Erythro-1, 2, 3-Trihydroxypropyl) Dihydropteridine Triphosphate Phosphohydrolase (Alkaline Optimum), EC 3.1.3.1
   6-[(1S,2R)-1,2-dihydroxy-3-triphosphooxypropyl]-7,8-dihydropterin + 3 H2O => dihydroneopterin + 3 Pi  (cytosol)
   Genes: ALPL

8. HMR_4817, EC 3.5.4.16
   2,5-diamino-6-(5-triphosphoryl-3,4-trihydroxy-2-oxopentyl)-amino-4-oxopyrimidine <=> 6-[(1S,2R)-1,2-dihydroxy-3-triphosphooxypropyl]-7,8-dihydropterin + H2O  (cytosol)
   Genes: GCH1

9. HMR_4833, EC 3.5.4.16
   2,5-diaminopyrimidine nucleoside triphosphate + formate <=> formamidopyrimidine nucleoside triphosphate + H2O  (cytosol)
   Genes: GCH1

10. HMR_4162, EC 3.5.4.16
   GTP + H2O => 6-[(1S,2R)-1,2-dihydroxy-3-triphosphooxypropyl]-7,8-dihydropterin + formate  (nucleus)
   Genes: GCH1

11. HMR_4818, EC 3.5.4.16
   2,5-diamino-6-(5-triphosphoryl-3,4-trihydroxy-2-oxopentyl)-amino-4-oxopyrimidine <=> 6-[(1S,2R)-1,2-dihydroxy-3-triphosphooxypropyl]-7,8-dihydropterin + H2O  (nucleus)
   Genes: GCH1

12. HMR_8738, EC 4.2.3.12
   6-[(1S,2R)-1,2-dihydroxy-3-triphosphooxypropyl]-7,8-dihydropterin => 6-pyruvoyltetrahydropterin + triphosphate  (nucleus)
   Genes: PTS

13. HMR_8739, EC 1.1.1.153
   6-pyruvoyltetrahydropterin + 2 H+ + 2 NADPH => 2 NADP+ + tetrahydrobiopterin  (nucleus)
   Genes: SPR

14. HMR_4834, EC 3.5.4.16
   2,5-diaminopyrimidine nucleoside triphosphate + formate <=> formamidopyrimidine nucleoside triphosphate + H2O  (nucleus)
   Genes: GCH1

15. HMR_4169, EC 3.5.4.16
   GTP + H2O => formamidopyrimidine nucleoside triphosphate  (cytosol)
   Genes: GCH1

16. HMR_4170, EC 3.5.4.16
   GTP + H2O => formamidopyrimidine nucleoside triphosphate  (nucleus)
   Genes: GCH1

17. HMR_4539, EC 4.2.1.96
   4alpha-hydroxytetrahydrobiopterin <=> H2O + O2-4a-cyclic-tetrahydrobiopterin  (cytosol)
   Genes: PCBD2 or PCBD1

18. HMR_4541, EC 4.2.1.96
   O2-4a-cyclic-tetrahydrobiopterin <=> quinonoid dihydrobiopterin  (cytosol)
   Genes: PCBD2 or PCBD1

19. HMR_4543, EC 4.2.1.96
   4alpha-hydroxytetrahydrobiopterin <=> H2O + quinonoid dihydrobiopterin  (cytosol)
   Genes: PCBD2 or PCBD1

20. HMR_4540, EC 4.2.1.96
   4alpha-hydroxytetrahydrobiopterin <=> H2O + O2-4a-cyclic-tetrahydrobiopterin  (nucleus)
   Genes: PCBD2 or PCBD1

21. HMR_4542, EC 4.2.1.96
   O2-4a-cyclic-tetrahydrobiopterin <=> quinonoid dihydrobiopterin  (nucleus)
   Genes: PCBD2 or PCBD1

22. HMR_4544, EC 4.2.1.96
   4alpha-hydroxytetrahydrobiopterin <=> H2O + quinonoid dihydrobiopterin  (nucleus)
   Genes: PCBD2 or PCBD1

23. HMR_4835, EC 3.5.4.16
   2,5-diamino-6-(5-triphosphoryl-3,4-trihydroxy-2-oxopentyl)-amino-4-oxopyrimidine <=> 2,5-diaminopyrimidine nucleoside triphosphate  (cytosol)
   Genes: GCH1

24. HMR_4836, EC 3.5.4.16
   2,5-diamino-6-(5-triphosphoryl-3,4-trihydroxy-2-oxopentyl)-amino-4-oxopyrimidine <=> 2,5-diaminopyrimidine nucleoside triphosphate  (nucleus)
   Genes: GCH1

25. HMR_8538, EC 4.2.1.96
   4alpha-hydroxytetrahydrobiopterin => dihydrobiopterin + H2O  (cytosol)
   Genes: PCBD2 or PCBD1

Subsystem: Biopterin metabolism